One subsystem of R_reduced_model_CF_WT_P4_Bio143 (LewisLabUCSD/iCHO3K), a genome-scale metabolic model of an organism or community that the file does not name: 16 reactions and 23 genes.

1. GapFill-R01100
   h2o + lactose ⇌ d-glucose + d-galactose  (cytosol)
   Genes: Lct

2. galactokinase
   atp c10h12n5o13p3 + d-galactose → H+ + adp c10h12n5o10p2 + alpha-d-galactose 1-phosphate  (cytosol)
   Genes: Galk1 or Galk2

3. BiGGRxn67
   h2o + udpgalactose ⇌ 2 H+ + ump c9h11n2o9p + alpha-d-galactose 1-phosphate  (cytosol)
   Genes: Nudt14

4. BiGGRxn35, EC 2.7.7.10, 2.7.7.64
   H+ + Uridine 5'-triphosphate + alpha-d-galactose 1-phosphate ⇌ diphosphate + udpgalactose  (cytosol)
   Genes: Galt

5. UDPglucose 4-epimerase, EC 5.1.3.2
   udpglucose ⇌ udpgalactose  (cytosol)
   Genes: Gale or LOC100759306

6. UDPglucose--hexose-1-phosphate uridylyltransferase, EC 2.7.7.12
   udpglucose + alpha-d-galactose 1-phosphate ⇌ d-glucose 1-phosphate + udpgalactose  (cytosol)
   Genes: Galt

7. UTP-glucose-1-phosphate uridylyltransferase
   H+ + Uridine 5'-triphosphate + d-glucose 1-phosphate ⇌ diphosphate + udpglucose  (cytosol)
   Genes: Ugp2

8. D-Galactose:NADP+ 1-oxidoreductase, EC 1.1.1.21
   H+ + NADPH + d-galactose ⇌ NADP+ + galactitol  (cytosol)
   Genes: Akr1b1 or Akr1b8 or Akr1a1

9. Ketohexokinase
   atp c10h12n5o13p3 + d-tagatose → H+ + adp c10h12n5o10p2 + d-tagatofuranose 6-phosphate(2-)  (cytosol)
   Genes: Khk

10. Fructose-Bisphosphate Aldolase
   d-tagatofuranose 6-phosphate(2-) ⇌ dihydroxyacetone phosphate + d-glyceraldehyde  (cytosol)
   Genes: Aldoc or Aldob or Aldoa

11. D-Tagatose 1-Phosphate D-Glyceraldehyde-3-Phosphate-Lyase
   d-tagatose 1-phosphate ⇌ dihydroxyacetone phosphate + d-glyceraldehyde  (cytosol)
   Genes: Aldob

12. ketohexokinase (D-tagatose)
   atp c10h12n5o13p3 + d-tagatose → H+ + adp c10h12n5o10p2 + d-tagatose 1-phosphate  (cytosol)
   Genes: Khk

13. b-galactosidase, extracellular, EC 3.2.1.108, 3.2.1.23
   h2o + lactose c12h22o11 → d-galactose + d-glucose  (extracellular space)
   Genes: Lct or Glb1

14. b-galactosidase,lysosomal, EC 3.2.1.108, 3.2.1.23
   h2o + lactose → d-galactose + d-glucose  (lysosome)
   Genes: (Ctsa and Glb1 and Galns and Neu1) or (Ctsa and Glb1)

15. sucrose hydrolyzing enxyme, extracellular, EC 2.4.1.10, 2.4.1.4, 2.4.1.9
   h2o + sucrose c12h22o11 → d-fructose + d-glucose  (extracellular space)
   Genes: Si

16. UDPgalactose:D-glucose 4-beta-D-galactosyltransferase, Golgi apparatus, EC 2.4.1.22
   udpgalactose + d-glucose → H+ + udp c9h11n2o12p2 + lactose c12h22o11  (Golgi apparatus)
   Genes: (B4galt1 and Lalba) or (B4galt2 and Lalba)

Subsystem: GALACTOSE METABOLISM